One subsystem of Path2Models BMID000000142620, a genome-scale metabolic model of Listeria monocytogenes J0161: 27 reactions and 25 genes.
The model assigns no subsystems; reactions are grouped by the KEGG pathway of their KEGG reaction, so a group may be only a fragment of its pathway. Arrows are two-way because the pipeline did not curate directions.

- H2O + L-glutamine zwitterion + 5-phosphoribosyl diphosphate ⇌ diphosphate(3-) + 5-phosphonato-D-ribosylaminium(1-) + L-glutamate in the intracellular. 5-phosphoribosylamine:diphosphate phospho-alpha-D-ribosyltransferase (glutamate-amidating) (EC 2.4.2.14), encoded by LMOG_02756.
- H2O + 2 ATP + L-glutamine zwitterion + bicarbonate ⇌ 2 H(+) + carbamoyl phosphate(2-) + 2 ADP + L-glutamate + phosphate in the intracellular. hydrogen-carbonate:L-glutamine amido-ligase (ADP-forming, carbamate-phosphorylating) (EC 6.3.5.5), encoded by LMOG_01404 or LMOG_01405.
- H(+) + N-carbamoyl-L-aspartate(2-) + phosphate ⇌ carbamoyl phosphate(2-) + L-aspartate(1-) in the intracellular. carbamoyl-phosphate:L-aspartate carbamoyltransferase (EC 2.1.3.2), encoded by LMOG_01402.
- H(+) + IMP(2-) + L-aspartate(1-) + GTP ⇌ 2 H(+) + GDP(2-) + N(6)-(1,2-dicarboxylatoethyl)-AMP(4-) + phosphate in the intracellular. IMP:L-aspartate ligase (GDP-forming) (EC 6.3.4.4), encoded by LMOG_01566.
- AMP + fumarate(2-) ⇌ N(6)-(1,2-dicarboxylatoethyl)-AMP(4-) in the intracellular. N6-(1,2-dicarboxyethyl)AMP AMP-lyase (fumarate-forming) (EC 4.3.2.2), encoded by LMOG_02751.
- H2O + ATP + L-glutamine zwitterion + L-aspartate(1-) ⇌ H(+) + diphosphate(3-) + AMP + L-asparagine zwitterion + L-glutamate in the intracellular. L-aspartate:L-glutamine amido-ligase (AMP-forming) (EC 6.3.5.4), encoded by LMOG_00023 or LMOG_01299 or LMOG_02790 or LMOG_02791.
- NH4(+) + L-aspartate(1-) ⇌ L-asparagine zwitterion + H2O in the intracellular. L-Asparagine amidohydrolase (EC 3.5.1.1, 3.5.1.38, 3.5.5.4), encoded by LMOG_01299 or LMOG_00023.
- H(+) + diphosphate(3-) + AMP + L-asparagine zwitterion ⇌ NH4(+) + ATP + L-aspartate(1-) in the intracellular. L-aspartate:ammonia ligase (AMP-forming) (EC 6.3.1.1, 6.3.5.4), encoded by LMOG_00023 or LMOG_01299.
- H2O + dioxygen + L-aspartate(1-) ⇌ NH4(+) + hydrogen peroxide + oxaloacetate in the intracellular. L-Aspartic acid:oxygen oxidoreductase (deaminating) (EC 1.4.3.15, 1.4.3.16, 1.4.3.2), encoded by LMOG_01207.
- H2O + L-alanine zwitterion + NAD(+) ⇌ H(+) + NADH(2-) + NH4(+) + pyruvate in the intracellular. L-Alanine:NAD+ oxidoreductase (deaminating) (EC 1.4.1.1), encoded by LMOG_00115.
- 2 H(+) + NADH(2-) + succinate(2-) ⇌ 4-oxobutanoate + H2O + NAD(+) in the intracellular. Succinate-semialdehyde:NAD+ oxidoreductase (EC 1.2.1.16, 1.2.1.24), encoded by LMOG_00815.
- H(+) + NADH(2-) + 2-oxoglutarate + L-glutamine zwitterion ⇌ NAD(+) + 2 L-glutamate in the intracellular. L-glutamate:NAD+ oxidoreductase (transaminating) (EC 1.4.1.14), encoded by LMOG_02790 or LMOG_02791 or LMOG_01344 or LMOG_02194 or LMOG_00023.
- oxaloacetate + L-glutamate ⇌ 2-oxoglutarate + L-aspartate(1-) in the intracellular. L-Aspartate:2-oxoglutarate aminotransferase (EC 2.6.1.1), encoded by LMOG_01344.
- H(+) + 2-oxoglutarate + L-glutamine zwitterion + NADPH ⇌ NADP(+) + 2 L-glutamate in the intracellular. L-Glutamate:NADP+ oxidoreductase (transaminating) (EC 1.4.1.13), encoded by LMOG_02790 or LMOG_02791 or LMOG_01344 or LMOG_02194 or LMOG_00023.
- H2O + NADP(+) + L-glutamate ⇌ H(+) + NH4(+) + 2-oxoglutarate + NADPH in the intracellular. L-Glutamate:NADP+ oxidoreductase (deaminating) (EC 1.4.1.13, 1.4.1.2, 1.4.1.3, 1.4.1.4), encoded by LMOG_02194 or LMOG_01344 or LMOG_02790 or LMOG_02791.
- H2O + NAD(+) + L-glutamate ⇌ H(+) + NADH(2-) + NH4(+) + 2-oxoglutarate in the intracellular. L-glutamate:NAD+ oxidoreductase (deaminating) (EC 1.4.1.2, 1.4.1.3, 1.4.1.4), encoded by LMOG_02194 or LMOG_01344 or LMOG_02790 or LMOG_02791.
- pyruvate + L-glutamate ⇌ 2-oxoglutarate + L-alanine zwitterion in the intracellular. L-Alanine:2-oxoglutarate aminotransferase (EC 2.6.1.2), encoded by LMOG_00115.
- pyruvate + glycine ⇌ L-alanine zwitterion + glyoxylate in the intracellular. L-Alanine:glyoxylate aminotransferase (EC 2.6.1.44), encoded by LMOG_00115.
- pyruvate + L-aspartate(1-) ⇌ L-alanine zwitterion + oxaloacetate in the intracellular. L-alanine:oxaloacetate aminotransferase (EC 2.6.1.12), encoded by LMOG_00115.
- H(+) + L-glutamine zwitterion + ADP + phosphate ⇌ NH4(+) + ATP + L-glutamate in the intracellular. L-Glutamate:ammonia ligase (ADP-forming) (EC 6.3.1.2), encoded by LMOG_00414.
- H(+) + L-glutamate ⇌ CO(2) + 4-aminobutanoate in the intracellular. L-glutamate 1-carboxy-lyase (4-aminobutanoate-forming) (EC 4.1.1.15, 4.1.1.19), encoded by LMOG_02433 or LMOG_03154.
- 3 H(+) + carbamoyl phosphate(2-) + 2 ADP + phosphate ⇌ CO(2) + NH4(+) + H2O + 2 ATP in the intracellular. Carbon-dioxide:ammonia ligase (ADP-forming,carbamate-phosphorylating) (EC 6.3.4.16), encoded by LMOG_01586.
- H2O + L-glutamine zwitterion ⇌ NH4(+) + L-glutamate in the intracellular. L-Glutamine amidohydrolase (EC 1.4.1.13, 1.4.7.1, 3.5.1.2, 3.5.1.38, 4.3.3.6, 6.3.5.4, 6.3.5.5), encoded by LMOG_00414.
- L-glutamine zwitterion + beta-D-fructofuranose 6-phosphate(2-) ⇌ 2-ammonio-2-deoxy-D-glucopyranose 6-phosphate(1-) + L-glutamate in the intracellular. L-glutamine:D-fructose-6-phosphate isomerase (deaminating) (EC 2.6.1.16), encoded by LMOG_02010 or LMOG_00771 or LMOG_01758 or LMOG_03159.
- 2 H(+) + succinate(2-) + NADPH ⇌ 4-oxobutanoate + H2O + NADP(+) in the intracellular. Succinate-semialdehyde:NADP+ oxidoreductase (EC 1.2.1.16, 1.2.1.79), encoded by LMOG_00815.
- H(+) + diphosphate(3-) + AMP + (N(omega)-L-arginino)succinate(1-) ⇌ L-citrulline zwitterion + ATP + L-aspartate(1-) in the intracellular. L-Citrulline:L-aspartate ligase (AMP-forming) (EC 6.3.4.5), encoded by LMOG_01135.
- L-argininium(1+) + fumarate(2-) ⇌ (N(omega)-L-arginino)succinate(1-) in the intracellular. 2-(Nomega-L-arginino)succinate arginine-lyase (fumarate-forming) (EC 4.3.2.1), encoded by LMOG_01134.

Subsystem: Alanine, aspartate and glutamate metabolism